One subsystem of AAA278I18Balanced (celawson87/reverseEcology), a genome-scale metabolic model of an organism or community that the file does not name: 4 reactions and 16 genes.

reaction | equation | compartment | EC | gene rule | PMID
NADH dehydrogenase (ubiquinone-8 & 3.5 protons) | 4.5 H+ [cytoplasm] + NADH [cytoplasm] + Ubiquinone-8 [cytoplasm] <-> 3.5 H+ [extracellular] + NAD [cytoplasm] + Ubiquinol-8 [cytoplasm] | several | 1.6.5.3 | kb|g.236175.CDS.724 and kb|g.236175.CDS.725 and kb|g.236175.CDS.723 and kb|g.236175.CDS.853 and kb|g.236175.CDS.718 and kb|g.236175.CDS.721 and kb|g.236175.CDS.715 and kb|g.236175.CDS.722 and (kb|g.236175.CDS.726 or kb|g.236175.CDS.852) and kb|g.236175.CDS.719 and kb|g.236175.CDS.720 and kb|g.236175.CDS.716 and kb|g.236175.CDS.714 and kb|g.236175.CDS.717 | -
NADH dehydrogenase (demethylmenaquinone-8 & 0 protons) | H+ + NADH + 2-Demethylmenaquinone 8 -> NAD + 2-Demethylmenaquinol 8 | cytoplasm | 1.6.5.3 | kb|g.236175.CDS.677 | -
NADH dehydrogenase (ubiquinone-8 ) | H+ + NADH + Ubiquinone-8 -> NAD + Ubiquinol-8 | cytoplasm | 1.6.5.3 | kb|g.236175.CDS.677 | -
NADH dehydrogenase (menaquinone-8 & 0 protons) | H+ + Menaquinone 8 + NADH -> Menaquinol 8 + NAD | cytoplasm | 1.6.5.3 | kb|g.236175.CDS.677 | -

Subsystem: Respiratory Complex I